One subsystem of SRR9275564.asm1 (Gibbons-Lab/2021_microbiome_course_data), a genome-scale metabolic model of an organism or community that the file does not name: 4 reactions and 3 genes.
The model file names no subsystems; reactions are grouped by the subsystem or pathway that their identifiers have in BiGG, VMH, KEGG or MetaCyc, so a group may be only a fragment of its pathway.

reaction | equation | compartment | EC | gene rule | PMID
Adenosine 5'-phosphosulfate reductase; | Adenosine 5'-phosphosulfate + Reduced thioredoxin => AMP + 2 H+ + Sulfite + Oxidized thioredoxin | cytosol | 1.8.4.10 | k141_203_77 or k141_56_72 | -
FMNH2 dependent monooxygenase | Reduced FMN + O2 + Taurine => Aminoacetaldehyde + FMN C17H19N4O9P + H2O + H+ + Sulfite | cytosol | - | - | -
Metanesulfonate reductase  NADPH2 | Methanethiol + 3 H2O + 3 Nicotinamide adenine dinucleotide phosphate <=> 4 H+ + Methanesulfonate + 3 Nicotinamide adenine dinucleotide phosphate - reduced | cytosol | 1.8.2.2 | - | -
Sulfite reductase (menaquinol) periplasmic | 2 H+ [periplasm] + 3 Menaquinol 8 [cytosol] + Sulfite [periplasm] => 3 H2O [periplasm] + Hydrogen sulfide [periplasm] + 3 Menaquinone 8 [cytosol] | several | - | k141_225_69 | -

Subsystem: Sulfur metabolism